Phenylalanine metabolism in an organism or community that the file does not name
Subsystem of S47_minglc_871_04-11-2021 (andreas-wagner-uzh/community-assembly-2022), a genome-scale metabolic model of an organism or community that the file does not name. It holds 14 reactions.
The model file names no subsystems; reactions are grouped by the subsystem or pathway that their identifiers have in BiGG, VMH, KEGG or MetaCyc, so a group may be only a fragment of its pathway.

- 2 H2O + NAD + 4-Coumarate -> NADH + Acetate + H+ + 4hbz in the cytosol. rxn00970, no gene assigned.
- S-Adenosyl-L-methionine + Caffeoyl-CoA -> S-Adenosyl-homocysteine + Feruloyl-CoA in the cytosol. S-Adenosyl-L-methionine:caffeoyl-CoA 3-O-methyltransferase, no gene assigned.
- H2O + Feruloyl-CoA <-> 4-Hydroxy-3-methoxyphenyl-beta-hydroxypropionyl-CoA in the cytosol. trans-feruloyl-CoA hydro-lyase, no gene assigned.
- 4-Hydroxy-3-methoxyphenyl-beta-hydroxypropionyl-CoA <-> Acetyl-CoA + Vanillin in the cytosol. 3-hydroxy-3-(4-hydroxy-3-methoxyphenyl)propionyl-CoA:vanillin lyase, no gene assigned.
- Pyruvate + L-Phenylalanine <-> L-Alanine + phpyr in the cytosol. L-Phenylalanine(L-histidine):pyruvate aminotransferase, no gene assigned.
- phpyr -> CO2 + pacald in the cytosol. Phenylpyruvate carboxy-lyase, no gene assigned.
- NAD + cenchddd -> NADH + H+ + dhcinnm in the cytosol. 2,3-dihydroxycinnamate dehydrogenase, no gene assigned.
- O2 + dhcinnm -> hkntd in the cytosol. 2,3-dihydroxycinnamate 1,2-dioxygenase, no gene assigned.
- NADH + H+ + cinnm -> NAD + Phenylpropanoate in the cytosol. Phenylpropanoate:NAD+ delta2-oxidoreductase, no gene assigned.
- 2 H2O + NAD + cinnm -> NADH + Acetate + H+ + Benzoate in the cytosol. rxn01039, no gene assigned.
- Glycine + Benzoate -> H2O + Hippurate in the cytosol. N-Benzoylglycine amidohydrolase, no gene assigned.
- O2 + L-Phenylalanine -> H2O + CO2 + 2-Phenylacetamide in the cytosol. L-Phenylalanine:oxygen 2-oxidoreductase (decarboxylating), no gene assigned.
- NADH + H+ + trans-2-Hydroxycinnamate -> NAD + Melilotate in the cytosol. 3-(2-Hydroxyphenyl)propanoate:NAD+ oxidoreductase, no gene assigned.
- NAD + 3hadpcoa -> NADH + H+ + oxadpcoa in the cytosol. (S)-3-hydroxyacyl-CoA:NAD+ oxidoreductase, no gene assigned.